blankName (saracardoso/Metabolic_Models): Glycosphingolipid biosynthesis-ganglio series
Organism: Homo sapiens
32 reactions and 24 genes.

1. MAR00815, EC 2.4.1.92
   LacCer pool + UDP-N-acetyl-D-galactosamine => GA2 + H+ + UDP  (cytosol)
   Genes: B4GALNT1
   KEGG R05938; MetaNetX MNXR108205

2. MAR00816, EC 2.4.1.62
   GA2 + UDP-galactose => GA1 + H+ + UDP  (cytosol)
   Genes: B3GALT4
   KEGG R05956; MetaNetX MNXR109323 Closed in the default model.

3. MAR00817, EC 2.4.99.4
   CMP-N-acetylneuraminate + GA1 => CMP + GM1b + H+  (cytosol)
   Genes: ST3GAL1 or ST3GAL4 or ST3GAL2
   KEGG R05957; MetaNetX MNXR109963 Closed in the default model.

4. MAR00822, EC 2.4.99.-
   CMP-N-acetylneuraminate + GM1b => CMP + GD1c + H+  (cytosol)
   Genes: ST8SIA5
   KEGG R05958; MetaNetX MNXR104587 Closed in the default model.

5. MAR00823, EC 2.4.99.-, 2.4.99.7
   CMP-N-acetylneuraminate + GM1b => CMP + GD1a + H+  (cytosol)
   Genes: ST6GALNAC5 or ST6GALNAC4 or ST6GALNAC6 or ST6GALNAC3
   KEGG R05959; MetaNetX MNXR109964 Closed in the default model.

6. MAR00838, EC 3.2.1.18
   GD1a + H2O => GM1 + N-acetylneuraminate  (cytosol)
   Genes: NEU2 or NEU3 or NEU4 or NEU1
   KEGG R06253; MetaNetX MNXR109025 Closed in the default model.

7. MAR00830, EC 3.2.1.23
   GM1 + H2O => galactose + GM2  (cytosol)
   Genes: LCT and GLB1L and GLB1 and TMPPE
   KEGG R06010; MetaNetX MNXR109012, MNXR124157 Closed in the default model.

8. MAR00828, EC 3.2.1.52
   GM2 + H2O => GM3 + N-acetylgalactosamine  (cytosol)
   Genes: HEXB or HEXD or HEXA
   KEGG R06004; MetaNetX MNXR108983

9. MAR00825, EC 3.2.1.18
   GM3 + H2O => LacCer pool + N-acetylneuraminate  (cytosol)
   Genes: NEU2 or NEU3 or NEU4 or NEU1
   KEGG R05999; MetaNetX MNXR108206 Closed in the default model.

10. MAR00824, EC 2.4.99.9
   CMP-N-acetylneuraminate + LacCer pool => CMP + GM3 + H+  (cytosol)
   Genes: ST3GAL5
   KEGG R05937; MetaNetX MNXR108203

11. MAR00827, EC 2.4.1.92
   GM3 + UDP-N-acetyl-D-galactosamine => GM2 + H+ + UDP  (cytosol)
   Genes: B4GALNT1
   KEGG R05939; MetaNetX MNXR108982 Closed in the default model.

12. MAR00829, EC 2.4.1.62
   GM2 + UDP-galactose => GM1 + H+ + UDP  (cytosol)
   Genes: B3GALT4
   KEGG R05941; MetaNetX MNXR109010 Closed in the default model.

13. MAR00837, EC 2.4.99.4
   CMP-N-acetylneuraminate + GM1 => CMP + GD1a + H+  (cytosol)
   Genes: ST3GAL1 or ST3GAL4 or ST3GAL2
   KEGG R05942; MetaNetX MNXR109023

14. MAR00839, EC 2.4.99.-
   CMP-N-acetylneuraminate + GD1a => CMP + GT1a + H+  (cytosol)
   Genes: ST8SIA5
   KEGG R05943; MetaNetX MNXR109029 Closed in the default model.

15. MAR00854, EC 2.4.99.8
   CMP-N-acetylneuraminate + GT1a => CMP + GQ1b + H+  (cytosol)
   Genes: ST8SIA1
   KEGG R05995; MetaNetX MNXR109325

16. MAR00847, EC 3.2.1.18
   GQ1b + H2O => GT1b + N-acetylneuraminate  (cytosol)
   Genes: NEU2 or NEU3 or NEU4 or NEU1
   KEGG R05996; MetaNetX MNXR109327 Closed in the default model.

17. MAR00845, EC 3.2.1.18
   GT1b + H2O => GD1b + N-acetylneuraminate  (cytosol)
   Genes: NEU2 or NEU3 or NEU4 or NEU1
   KEGG R05998; MetaNetX MNXR109328 Closed in the default model.

18. MAR00844, EC 2.4.99.4
   CMP-N-acetylneuraminate + GD1b => CMP + GT1b + H+  (cytosol)
   Genes: ST3GAL1 or ST3GAL4 or ST3GAL2
   KEGG R05949; MetaNetX MNXR104548 Closed in the default model.

19. MAR00846, EC 2.4.99.-
   CMP-N-acetylneuraminate + GT1b => CMP + GQ1b + H+  (cytosol)
   Genes: ST8SIA5
   KEGG R05950; MetaNetX MNXR109326

20. MAR00848, EC 2.4.99.-
   CMP-N-acetylneuraminate + GT1b => CMP + GQ1balpha + H+  (cytosol)
   Genes: ST6GALNAC6
   KEGG R05951; MetaNetX MNXR104575 Closed in the default model.

21. MAR00853, EC 2.4.99.8
   CMP-N-acetylneuraminate + GD1a => CMP + GT1b + H+  (cytosol)
   Genes: ST8SIA1
   KEGG R06000; MetaNetX MNXR109030

22. MAR00852, EC 2.4.99.8
   CMP-N-acetylneuraminate + GM1 => CMP + GD1b + H+  (cytosol)
   Genes: ST8SIA1
   KEGG R06005; MetaNetX MNXR109024

23. MAR00850, EC 3.2.1.18
   GM2 + H2O => GA2 + N-acetylneuraminate  (cytosol)
   Genes: NEU2 or NEU3 or NEU4 or NEU1
   KEGG R06012; MetaNetX MNXR109013 Closed in the default model.

24. MAR00821, EC 3.2.1.52
   GA2 + H2O => LacCer pool + N-acetylgalactosamine  (cytosol)
   Genes: HEXB or HEXD or HEXA
   KEGG R06001; MetaNetX MNXR108207

25. MAR00849, EC 2.4.99.9
   CMP-N-acetylneuraminate + GA2 => CMP + GM2 + H+  (cytosol)
   Genes: ST6GALNAC2 or ST3GAL5
   KEGG R06007; MetaNetX MNXR109009

26. MAR00851, EC 2.4.99.8
   CMP-N-acetylneuraminate + GM2 => CMP + GD2 + H+  (cytosol)
   Genes: ST8SIA1
   KEGG R06009; MetaNetX MNXR109011

27. MAR00843, EC 2.4.1.62
   GD2 + UDP-galactose => GD1b + H+ + UDP  (cytosol)
   Genes: B3GALT4
   KEGG R05948; MetaNetX MNXR96162

28. MAR00841, EC 2.4.99.8
   CMP-N-acetylneuraminate + GM3 => CMP + GD3 + H+  (cytosol)
   Genes: ST8SIA1
   KEGG R05940; MetaNetX MNXR108981

29. MAR00842, EC 2.4.1.92
   GD3 + UDP-N-acetyl-D-galactosamine => GD2 + H+ + UDP  (cytosol)
   Genes: B4GALNT1
   KEGG R05946; MetaNetX MNXR99981 Closed in the default model.

30. MAR00855, EC 2.4.99.8, 2.4.99.-
   CMP-N-acetylneuraminate + GD3 => CMP + GT3 + H+  (cytosol)
   Genes: ST8SIA5 or ST8SIA1
   KEGG R05947; MetaNetX MNXR109961

31. MAR00819, EC 3.2.1.23
   GA1 + H2O => GA2 + galactose  (cytosol)
   Genes: LCT and GLB1L and GLB1 and TMPPE
   KEGG R05994; MetaNetX MNXR109324 Closed in the default model.

32. MAR00820, EC 2.4.99.9
   CMP-N-acetylneuraminate + GA1 => CMP + GM1 + H+  (cytosol)
   Genes: ST3GAL5
   KEGG R06003; MetaNetX MNXR109022